KBase model GCF_000815065.1: Purine metabolism
Organism: Mesomycoplasma flocculare ATCC 27399
32 reactions and 9 genes.
The model file names no subsystems; reactions are grouped by the subsystem or pathway that their identifiers have in BiGG, VMH, KEGG or MetaCyc, so a group may be only a fragment of its pathway.

1. ATP:AMP phosphotransferase, EC 2.7.4.3
   ATP + AMP + H+ ⇌ 2 ADP  (cytosol)
   Genes: MYF_RS02260
   KEGG R00127

2. 2'-Deoxyguanosine 5'-monophosphate phosphohydrolase, EC 3.1.3.5
   H2O + dGMP → Phosphate + Deoxyguanosine  (cytosol)
   Genes: MYF_RS02835
   KEGG R01968

3. Deoxyguanosine:orthophosphate ribosyltransferase, EC 2.4.2.1, 2.4.2.4
   Phosphate + Deoxyguanosine ⇌ Guanine + deoxyribose-1-phosphate  (cytosol)
   Genes: MYF_RS00400
   KEGG R01969

4. guanosine:phosphate alpha-D-ribosyltransferase, EC 2.4.2.1, 2.4.2.15
   Phosphate + Guanosine ⇌ Guanine + Ribose 1-phosphate  (cytosol)
   Genes: MYF_RS00400
   KEGG R02147

5. GMP:diphosphate 5-phospho-alpha-D-ribosyltransferase, EC 2.4.2.22, 2.4.2.7, 2.4.2.8
   PRPP + Guanine → PPi + H+ + GMP  (cytosol)
   Genes: MYF_RS01755
   KEGG R01229

6. Guanosine 5'-monophosphate phosphohydrolase, EC 3.1.3.5
   H2O + GMP → Phosphate + Guanosine  (cytosol)
   Genes: MYF_RS02835
   KEGG R01227

7. ATP:GMP phosphotransferase, EC 2.7.4.8
   ATP + H+ + GMP ⇌ ADP + GDP  (cytosol)
   Genes: MYF_RS02150
   KEGG R00332

8. inosine:phosphate alpha-D-ribosyltransferase, EC 2.4.2.1, 2.4.2.15
   Phosphate + Inosine ⇌ HYXN + Ribose 1-phosphate  (cytosol)
   Genes: MYF_RS00400
   KEGG R01863

9. IMP:diphosphate phospho-D-ribosyltransferase, EC 2.4.2.8
   PRPP + HYXN → PPi + H+ + IMP  (cytosol)
   Genes: MYF_RS01755
   KEGG R01132

10. Inosine 5'-monophosphate phosphohydrolase, EC 3.1.3.5, 3.1.3.99
   H2O + IMP → Phosphate + Inosine  (cytosol)
   Genes: MYF_RS02835
   KEGG R01126

11. AMP aminohydrolase, EC 3.5.4.17, 3.5.4.6
   NH3 + IMP → H2O + AMP + H+  (cytosol)
   KEGG R00181

12. Deoxyinosine:orthophosphate ribosyltransferase, EC 2.4.2.1, 2.4.2.4
   Phosphate + Deoxyinosine ⇌ HYXN + deoxyribose-1-phosphate  (cytosol)
   Genes: MYF_RS00400
   KEGG R02748

13. Deoxyadenosine:orthophosphate ribosyltransferase, EC 2.4.2.1
   Phosphate + Deoxyadenosine ⇌ Adenine + deoxyribose-1-phosphate  (cytosol)
   Genes: MYF_RS00400
   KEGG R02557

14. AMP:diphosphate phospho-D-ribosyltransferase, EC 2.4.2.7, 2.4.2.8
   PRPP + Adenine → PPi + AMP + H+  (cytosol)
   Genes: MYF_RS00590
   KEGG R00190

15. Adenosine:phosphate alpha-D-ribosyltransferase, EC 2.4.2.1
   Phosphate + Adenosine ⇌ Adenine + Ribose 1-phosphate  (cytosol)
   Genes: MYF_RS00400
   KEGG R01561

16. Xanthosine:orthophosphate ribosyltransferase, EC 2.4.2.-, 2.4.2.1
   Phosphate + Xanthosine ⇌ XAN + Ribose 1-phosphate  (cytosol)
   Genes: MYF_RS00400
   KEGG R02297

17. XMP:pyrophosphate phosphoribosyltransferase, EC 2.4.2.22, 2.4.2.8
   PRPP + XAN → PPi + H+ + XMP  (cytosol)
   Genes: MYF_RS01755
   KEGG R02142

18. Xanthosine 5'-phosphate phosphohydrolase, EC 3.1.3.5
   H2O + XMP → Phosphate + Xanthosine  (cytosol)
   Genes: MYF_RS02835
   KEGG R02719

19. hypoxanthine:NAD+ oxidoreductase, EC 1.17.1.4
   NADH + H+ + XAN → H2O + NAD + HYXN  (cytosol)
   KEGG R01768

20. rxn04457
   5-Hydroxy-2-oxo-4-ureido-2,5-dihydro-1H-imidazole-5-carboxylate → CO2 + (R)-Allantoin  (cytosol)
   KEGG R06605

21. Adenosine 5'-monophosphate phosphohydrolase, EC 3.1.3.5
   H2O + AMP → Phosphate + Adenosine  (cytosol)
   Genes: MYF_RS02835
   KEGG R00183

22. ATP:(d)GMP phosphotransferase, EC 2.7.4.12, 2.7.4.8
   ATP + H+ + dGMP ⇌ ADP + dGDP  (cytosol)
   Genes: MYF_RS02150
   KEGG R02090

23. 2'-Deoxyadenosine 5'-diphosphate:oxidized-thioredoxin 2'-oxidoreductase, EC 1.17.4.1
   ADP + trdrd → H2O + dADP + trdox  (cytosol)
   Genes: MYF_RS01975 and MYF_RS01980 and MYF_RS01985
   KEGG R02017

24. ATP:dAMP phosphotransferase, EC 2.7.4.11, 2.7.4.3
   ATP + H+ + dAMP ⇌ ADP + dADP  (cytosol)
   Genes: MYF_RS02260
   KEGG R01547

25. 2'-Deoxyadenosine 5'-monophosphate phosphohydrolase, EC 3.1.3.5
   H2O + dAMP → Phosphate + Deoxyadenosine  (cytosol)
   Genes: MYF_RS02835
   KEGG R02088

26. 2'-Deoxyguanosine 5'-diphosphate:oxidized-thioredoxin 2'-oxidoreductase, EC 1.17.4.1
   GDP + trdrd → H2O + dGDP + trdox  (cytosol)
   Genes: MYF_RS01975 and MYF_RS01980 and MYF_RS01985
   KEGG R02019

27. (S)-ureidoglycolate amidohydrolase (decarboxylating), EC 3.5.1.116, 3.5.3.19
   CO2 + 2 NH3 + Glyoxalate → H2O + 2 H+ + Ureidoglycolate  (cytosol)
   KEGG R00469

28. xanthine:NAD+ oxidoreductase, EC 1.1.1.204, 1.17.1.4
   NADH + H+ + Urate → H2O + NAD + XAN  (cytosol)
   KEGG R02103

29. 5'-Phosphoribosylformylglycinamide:L-glutamine amido-ligase (ADP-forming), EC 6.3.5.3
   H2O + ATP + L-Glutamine + N-Formyl-GAR → ADP + Phosphate + L-Glutamate + H+ + 5'-Phosphoribosylformylglycinamidine  (cytosol)
   KEGG R04463

30. 2-(Formamido)-N1-(5-phosphoribosyl)acetamidine cyclo-ligase (ADP-forming), EC 6.3.3.1
   ATP + 5'-Phosphoribosylformylglycinamidine → ADP + Phosphate + H+ + AIR  (cytosol)
   KEGG R04208

31. Ribose-5-phosphate:ammonia ligase (ADP-forming), EC 6.3.4.7
   ATP + NH3 + ribose-5-phosphate → ADP + Phosphate + H+ + 5-Phosphoribosylamine  (cytosol)
   KEGG R01053

32. 5-Phospho-D-ribosylamine:glycine ligase (ADP-forming), EC 6.3.4.13
   ATP + Glycine + 5-Phosphoribosylamine → ADP + Phosphate + H+ + GAR  (cytosol)
   KEGG R04144

Genes: MYF_RS01755, MYF_RS00400, MYF_RS02260, MYF_RS02835, MYF_RS00590, MYF_RS02150, MYF_RS01975, MYF_RS01980, MYF_RS01985